One subsystem of Lahtvee2016 - Automatically generated model for S. cerevisiae - etoh20_1 (BioModels MODEL1511100000), a genome-scale metabolic model of Saccharomyces cerevisiae: 40 reactions.

- ATP + acetyl-CoA + CO2 + H2O ⇌ ADP + malonyl-CoA + phosphate in the cytosol. Acetyl-CoA carboxylase (EC 6.4.1.2), no gene assigned.
- malonyl-CoA + acyl-carrier protein ⇌ CoA + malonyl-[acp] in the cytosol. [Acyl-carrier-protein] malonyltransferase (EC 2.3.1.39), no gene assigned.
- acetyl-[acp] + malonyl-[acp] → CO2 + acetoacetyl-[acp] + acyl-carrier protein in the cytosol. 3-oxoacyl-[acyl-carrier-protein] synthase (EC 2.3.1.41), no gene assigned.
- NADPH + acetoacetyl-[acp] ⇌ NADP(+) + (R)-3-hydroxybutanoyl-[acp] in the cytosol. 3-oxoacyl-[acyl-carrier-protein] reductase (EC 1.1.1.100), no gene assigned.
- (R)-3-hydroxybutanoyl-[acp] → H2O + trans-but-2-enoyl-[acp] in the cytosol. 3-hydroxyacyl-[acyl-carrier-protein] dehydrase (EC 4.2.1.61), no gene assigned.
- NADPH + trans-but-2-enoyl-[acp] ⇌ NADP(+) + butyryl-[acp] in the cytosol. Enoyl-[acyl-carrier-protein] reductase [NADH] (EC 1.3.1.9), no gene assigned.
- NADPH + trans-hex-2-enoyl-[acp] ⇌ NADP(+) + hexanoyl-[acp] in the cytosol. Enoyl-[acyl-carrier-protein] reductase [NADH] (EC 1.3.1.9), no gene assigned.
- NADPH + trans-oct-2-enoyl-[acp] ⇌ NADP(+) + octanoyl-[acp] in the cytosol. Enoyl-[acyl-carrier-protein] reductase [NADH] (EC 1.3.1.9), no gene assigned.
- NADPH + trans-dec-2-enoyl-[acp] ⇌ NADP(+) + decanoyl-[acp] in the cytosol. Enoyl-[acyl-carrier-protein] reductase [NADH] (EC 1.3.1.9), no gene assigned.
- NADPH + trans-dodec-2-enoyl-[acp] ⇌ NADP(+) + dodecanoyl-[acp] in the cytosol. Enoyl-[acyl-carrier-protein] reductase [NADH] (EC 1.3.1.9), no gene assigned.
- NADPH + trans-tetradec-2-enoyl-[acp] ⇌ NADP(+) + tetradecanoyl-[acp] in the cytosol. Enoyl-[acyl-carrier-protein] reductase [NADH] (EC 1.3.1.9), no gene assigned.
- NADPH + trans-octadec-2-enoyl-[acp] ⇌ NADP(+) + stearoyl-[acp] in the cytosol. Enoyl-[acyl-carrier-protein] reductase [NADH] (EC 1.3.1.9), no gene assigned.
- NADPH + 3-oxohexanoyl-[acp] ⇌ NADP(+) + (R)-3-hydroxyhexanoyl-[acp] in the cytosol. 3-oxoacyl-[acyl-carrier-protein] reductase (EC 1.1.1.100), no gene assigned.
- (R)-3-hydroxyhexanoyl-[acp] → H2O + trans-hex-2-enoyl-[acp] in the cytosol. 3-hydroxyacyl-[acyl-carrier-protein] dehydrase (EC 4.2.1.61), no gene assigned.
- NADPH + 3-oxooctanoyl-[acp] ⇌ NADP(+) + (R)-3-hydroxyoctanoyl-[acp] in the cytosol. 3-oxoacyl-[acyl-carrier-protein] reductase (EC 1.1.1.100), no gene assigned.
- (R)-3-hydroxyoctanoyl-[acp] → H2O + trans-oct-2-enoyl-[acp] in the cytosol. 3-hydroxyacyl-[acyl-carrier-protein] dehydrase (EC 4.2.1.61), no gene assigned.
- NADPH + 3-oxodecanoyl-[acp] ⇌ NADP(+) + (R)-3-hydroxydecanoyl-[acp] in the cytosol. 3-oxoacyl-[acyl-carrier-protein] reductase (EC 1.1.1.100), no gene assigned.
- (R)-3-hydroxydecanoyl-[acp] → H2O + trans-dec-2-enoyl-[acp] in the cytosol. 3-hydroxyacyl-[acyl-carrier-protein] dehydrase (EC 4.2.1.61), no gene assigned.
- NADPH + 3-oxododecanoyl-[acp] ⇌ NADP(+) + (R)-3-hydroxydodecanoyl-[acp] in the cytosol. 3-oxoacyl-[acyl-carrier-protein] reductase (EC 1.1.1.100), no gene assigned.
- (R)-3-hydroxydodecanoyl-[acp] → H2O + trans-dodec-2-enoyl-[acp] in the cytosol. 3-hydroxyacyl-[acyl-carrier-protein] dehydrase (EC 4.2.1.61), no gene assigned.
- NADPH + 3-oxotetradecanoyl-[acp] ⇌ NADP(+) + (R)-3-hydroxytetradecanoyl-[acp] in the cytosol. 3-oxoacyl-[acyl-carrier-protein] reductase (EC 1.1.1.100), no gene assigned.
- (R)-3-hydroxytetradecanoyl-[acp] → H2O + trans-tetradec-2-enoyl-[acp] in the cytosol. 3-hydroxyacyl-[acyl-carrier-protein] dehydrase (EC 4.2.1.61), no gene assigned.
- NADPH + 3-oxostearoyl-[acp] ⇌ NADP(+) + 3-hydroxyoctadecanoyl-[acp] in the cytosol. 3-oxoacyl-[acyl-carrier-protein] reductase (EC 1.1.1.100), no gene assigned.
- 3-hydroxyoctadecanoyl-[acp] → H2O + trans-octadec-2-enoyl-[acp] in the cytosol. 3-hydroxyacyl-[acyl-carrier-protein] dehydrase (EC 4.2.1.61), no gene assigned.
- CoA + stearoyl-[acp] ⇌ octadecanoyl-CoA + acyl-carrier protein in the cytosol. [Acyl-carrier-protein] acetyltransferase (EC 2.3.1.38), no gene assigned.
- CoA + decanoyl-[acp] ⇌ decanoyl-CoA + acyl-carrier protein in the cytosol. [Acyl-carrier-protein] acetyltransferase (EC 2.3.1.38), no gene assigned.
- CoA + dodecanoyl-[acp] ⇌ lauroyl-CoA + acyl-carrier protein in the cytosol. [Acyl-carrier-protein] acetyltransferase (EC 2.3.1.38), no gene assigned.
- CoA + tetradecanoyl-[acp] ⇌ myristoyl-CoA + acyl-carrier protein in the cytosol. [Acyl-carrier-protein] acetyltransferase (EC 2.3.1.38), no gene assigned.
- CoA + hexadecanoyl-[acp] ⇌ palmitoyl-CoA + acyl-carrier protein in the cytosol. [Acyl-carrier-protein] acetyltransferase (EC 2.3.1.38), no gene assigned.
- acetyl-CoA + acyl-carrier protein ⇌ CoA + acetyl-[acp] in the cytosol. [Acyl-carrier-protein] acetyltransferase (EC 2.3.1.38), no gene assigned.
- H2O + stearoyl-[acp] → stearic acid + acyl-carrier protein in the cytosol. Acyl-[acyl-carrier-protein] hydrolase (EC 3.1.2.14), no gene assigned.
- H2O + tetradecanoyl-[acp] → myristic acid + acyl-carrier protein in the cytosol. Acyl-[acyl-carrier-protein] hydrolase (EC 3.1.2.14), no gene assigned.
- H2O + dodecanoyl-[acp] → lauric acid + acyl-carrier protein in the cytosol. Acyl-[acyl-carrier-protein] hydrolase (EC 3.1.2.14), no gene assigned.
- dodecanoyl-[acp] + malonyl-[acp] → CO2 + 3-oxotetradecanoyl-[acp] + acyl-carrier protein in the cytosol. 3-oxoacyl-[acyl-carrier-protein] synthase (EC 2.3.1.41), no gene assigned.
- decanoyl-[acp] + malonyl-[acp] → CO2 + 3-oxododecanoyl-[acp] + acyl-carrier protein in the cytosol. 3-oxoacyl-[acyl-carrier-protein] synthase (EC 2.3.1.41), no gene assigned.
- malonyl-[acp] + octanoyl-[acp] → CO2 + 3-oxodecanoyl-[acp] + acyl-carrier protein in the cytosol. 3-oxoacyl-[acyl-carrier-protein] synthase (EC 2.3.1.41), no gene assigned.
- malonyl-[acp] + hexanoyl-[acp] → CO2 + 3-oxooctanoyl-[acp] + acyl-carrier protein in the cytosol. 3-oxoacyl-[acyl-carrier-protein] synthase (EC 2.3.1.41), no gene assigned.
- malonyl-[acp] + butyryl-[acp] → CO2 + 3-oxohexanoyl-[acp] + acyl-carrier protein in the cytosol. 3-oxoacyl-[acyl-carrier-protein] synthase (EC 2.3.1.41), no gene assigned.
- hexadecanoyl-[acp] + malonyl-[acp] → CO2 + 3-oxostearoyl-[acp] + acyl-carrier protein in the cytosol. 3-oxoacyl-[acyl-carrier-protein] synthase (EC 2.3.1.41), no gene assigned.
- H2O + hexadecanoyl-[acp] → palmitic acid + acyl-carrier protein in the cytosol. Acyl-[acyl-carrier-protein] hydrolase (EC 3.1.2.14), no gene assigned.

Subsystem: Cytosolic fatty acid synthesis